De Novo Triacylglycerol Biosynthesis TG(22:0/18:2(9Z,12Z)/18:3(9Z,12Z,15Z)) (SMP0019824, PW020699)

Organism: Homo sapiens
Category: Metabolic

Description:
A triglyceride (TG, triacylglycerol, TAG, or triacylglyceride) is an ester derived from glycerol and three fatty acids. Triglycerides are the main constituents of body fat in humans and other animals, as well as vegetable fat. They are also present in the blood to enable the bidirectional transference of adipose fat and blood glucose from the liver, and are a major component of human skin oils. (Wikipedia) De novo biosynthesis of triglycerides is also known as the phosphatidic acid pathway, and it is mainly associated with the liver and adipose tissue. All membrane-localized enzymes are coloured dark green in the image. First, dihydroxyacetone phosphate (or glycerone phosphate) from glycolysis is used by the cytosolic enzyme glycerol-3-phosphate dehydrogenase [NAD(+)] to synthesize sn-glycerol 3-phosphate. Second, the mitochondrial outer membrane enzyme glycerol-3-phosphate acyltransferase esterifies an acyl-group to the sn-1 position of sn-glycerol 3-phosphate to form 1-acyl-sn-glycerol 3-phosphate (lysophosphatidic acid or LPA). The next three steps are localized to the endoplasmic reticulum membrane. The enzyme 1-acyl-sn-glycerol-3-phosphate acyltransferase converts LPA into phosphatidic acid (1,2-diacyl-sn-glycerol 3-phosphate) by esterifying an acyl-group to the sn-2 position of the glycerol backbone. Next, magnesium-dependent phosphatidate phosphatase catalyzes the conversion of phosphatidic acid into diacylglycerol. Last, the enzyme diacylglycerol O-acyltransferase synthesizes triacylglycerol from diacylglycerol and a fatty acyl-CoA.

Proteins:
Glycerol-3-phosphate acyltransferase 1, mitochondrial (GPAM, Q9HCL2); Glycerol-3-phosphate dehydrogenase [NAD(+)], cytoplasmic (GPD1, P21695); 1-acyl-sn-glycerol-3-phosphate acyltransferase alpha (AGPAT1, Q99943); Diacylglycerol O-acyltransferase 1 (DGAT1, O75907); Phosphatidate phosphatase LPIN1 (LPIN1, Q14693)

Metabolites:
Coenzyme A; DG(22:0/18:2(9Z,12Z)/0:0); Dihydroxyacetone phosphate; Docosanoyl-CoA; Glycerol 3-phosphate; Hydrogen Ion; LPA(22:0/0:0); Linoleoyl-CoA; NAD; NADH; PA(22:0/18:2(9Z,12Z)); Phosphate; TG(22:0/18:2(9Z,12Z)/18:3(9Z,12Z,15Z)); Water; alpha-Linolenoyl-CoA

Steps:
1. NADH + Dihydroxyacetone phosphate + Hydrogen Ion => NAD + Glycerol 3-phosphate; catalyst: Glycerol-3-phosphate dehydrogenase [NAD(+)], cytoplasmic (GPD1)
2. Docosanoyl-CoA + Glycerol 3-phosphate => Coenzyme A + LPA(22:0/0:0); catalyst: Glycerol-3-phosphate acyltransferase 1, mitochondrial (GPAM)
3. Linoleoyl-CoA + LPA(22:0/0:0) => Coenzyme A + PA(22:0/18:2(9Z,12Z)); catalyst: 1-acyl-sn-glycerol-3-phosphate acyltransferase alpha (AGPAT1)
4. PA(22:0/18:2(9Z,12Z)) + Water => Phosphate + DG(22:0/18:2(9Z,12Z)/0:0); catalyst: Phosphatidate phosphatase LPIN1 (LPIN1)
5. alpha-Linolenoyl-CoA + DG(22:0/18:2(9Z,12Z)/0:0) => Coenzyme A + TG(22:0/18:2(9Z,12Z)/18:3(9Z,12Z,15Z)); catalyst: Diacylglycerol O-acyltransferase 1 (DGAT1)

Linked pathways:
Glycolysis via Dihydroxyacetone phosphate

References:
PMID 18238778, PMID 21873652, PMID 16214399, PMID 8944226, PMID 24549054, PMID 7772607, PMID 14702039, PMID 17974005